1196159.3 (emmamglass/PATHGENN): Biotin metabolism
Organism: Listeria monocytogenes serotype 4b str. 81-0558
3 reactions and 3 genes.
The model file names no subsystems; reactions are grouped by the subsystem or pathway that their identifiers have in BiGG, VMH, KEGG or MetaCyc, so a group may be only a fragment of its pathway.
The model names genes by KEGG entries, such as lmf:LMOf2365_1933. These are probably homologs, not this organism's own genes.

1. Biotin:CoA ligase (AMP-forming), EC 6.2.1.11, 6.3.4.10, 6.3.4.11
   BIOT + ATP → Biotinyl-5-AMP + PPi  (cytosol)
   Genes: lmf:LMOf2365_1933 or wci:WS105_0555

2. Biotinyl-5'-AMP:apo-[carboxylase] ligase (AMP-forming), EC 6.3.4.10, 6.3.4.11, 6.3.4.15
   Apo-[carboxylase] + Biotinyl-5-AMP ⇌ AMP + 2 H+ + Holo-[carboxylase]  (cytosol)
   Genes: lmf:LMOf2365_1933 or wci:WS105_0555

3. 7,8-Diaminononanoate:carbon-dioxide cyclo-ligase, EC 6.3.3.3
   7-8-Diaminononanoate + ATP + CO2 → Dethiobiotin + ADP + Phosphate + 3 H+  (cytosol)
   Genes: sgl:SG1466

Genes: lmf:LMOf2365_1933, wci:WS105_0555, sgl:SG1466